UMP biosynthesis I in an organism or community that the file does not name
Subsystem of 2_gapfilling_blastp (AuReMe/MeneVal), a genome-scale metabolic model of an organism or community that the file does not name. It holds 5 reactions and 9 genes.

1. Carbamoyl-phosphate synthase (CARBPSYN-RXN)
   2 ATP + hydrogencarbonate + L-glutamine + H2O => L-glutamate + carbamoyl phosphate + 2 ADP + phosphate + 2 H+  (cytosol)
   Genes: (c0040) or (c0041)

2. Aspartate carbamoyltransferase (ASPCARBTRANS-RXN)
   L-aspartate + carbamoyl phosphate <=> H+ + phosphate + N-carbamoyl-L-aspartate  (cytosol)
   Genes: (c5345) or (c0041) or (c5344) or (c3448)

3. Dihydroorotase (DIHYDROOROT-RXN)
   H2O + (S)-dihydroorotate <=> N-carbamoyl-L-aspartate + H+  (cytosol)
   Genes: c1329

4. Orotate phosphoribosyltransferase (OROPRIBTRANS-RXN)
   orotidine 5'-phosphate + diphosphate <=> 5-phospho-α-D-ribose 1-diphosphate + orotate  (cytosol)
   Genes: c4466

5. Orotidine 5'-phosphate decarboxylase (OROTPDECARB-RXN)
   H+ + orotidine 5'-phosphate => CO2 + UMP  (cytosol)
   Genes: (c1750) or (c5285)

Genes: c5345, c0041, c5344, c3448, c0040, c1329, c4466, c1750, c5285